A KEGG organism pathway
Organism: Brucella suis bv. 2 Bs364CITA (Prokaryotes > Bacteria > Alphaproteobacteria > Brucella)
Genes are placed on KEGG's reference pathway by orthology. The organism may not use every step.

## Reaction sequence 1
(1) Pyruvate => (S)-2-Acetolactate. (S)-2-Acetolactate + CO2 <=> 2 Pyruvate (R00226, EC 2.2.1.6). Catalysed by acetolactate synthase I/II/III large subunit: ilvB (BSSP2_I1409), BSSP2_II0902; acetolactate synthase I/III small subunit: BSSP2_I1408.
(2) (S)-2-Acetolactate <=> 3-Hydroxy-3-methyl-2-oxobutanoic acid (R05071, EC 1.1.1.86). Catalysed by ketol-acid reductoisomerase: ilvC (BSSP2_I1401).
(3) 3-Hydroxy-3-methyl-2-oxobutanoic acid => (R)-2,3-Dihydroxy-3-methylbutanoate. (R)-2,3-Dihydroxy-3-methylbutanoate + NADP+ <=> 3-Hydroxy-3-methyl-2-oxobutanoic acid + NADPH + H+ (R04440, EC 1.1.1.86). Catalysed by ketol-acid reductoisomerase: ilvC.
* Alternative to steps 2-3: (S)-2-Acetolactate => (R)-2,3-Dihydroxy-3-methylbutanoate. (R)-2,3-Dihydroxy-3-methylbutanoate + NADP+ <=> (S)-2-Acetolactate + NADPH + H+ (R04439, EC 1.1.1.86). Catalysed by ketol-acid reductoisomerase: ilvC.
(4) (R)-2,3-Dihydroxy-3-methylbutanoate => 3-Methyl-2-oxobutanoic acid. (R)-2,3-Dihydroxy-3-methylbutanoate <=> 3-Methyl-2-oxobutanoic acid + H2O (R04441, EC 4.2.1.9). Catalysed by dihydroxy-acid dehydratase: ilvD (BSSP2_I0095).
(5) 3-Methyl-2-oxobutanoic acid <=> L-Valine. L-Valine + 2-Oxoglutarate <=> 3-Methyl-2-oxobutanoic acid + L-Glutamate (R01214, EC 2.6.1.42). Catalysed by branched-chain amino acid aminotransferase: BSSP2_II0619.
(6) New starting compound: 2-Oxobutanoate => (S)-2-Aceto-2-hydroxybutanoate. Pyruvate + 2-Oxobutanoate <=> (S)-2-Aceto-2-hydroxybutanoate + CO2 (R08648, EC 2.2.1.6). Catalysed by acetolactate synthase I/II/III large subunit: ilvB, BSSP2_II0902; acetolactate synthase I/III small subunit: BSSP2_I1408.
(7) (S)-2-Aceto-2-hydroxybutanoate <=> (R)-3-Hydroxy-3-methyl-2-oxopentanoate (R05069, EC 1.1.1.86). Catalysed by ketol-acid reductoisomerase: ilvC.
(8) (R)-3-Hydroxy-3-methyl-2-oxopentanoate => (R)-2,3-Dihydroxy-3-methylpentanoate. (R)-2,3-Dihydroxy-3-methylpentanoate + NADP+ <=> (R)-3-Hydroxy-3-methyl-2-oxopentanoate + NADPH + H+ (R05068, EC 1.1.1.86). Catalysed by ketol-acid reductoisomerase: ilvC.
(9) (R)-2,3-Dihydroxy-3-methylpentanoate => (S)-3-Methyl-2-oxopentanoic acid. (R)-2,3-Dihydroxy-3-methylpentanoate <=> (S)-3-Methyl-2-oxopentanoic acid + H2O (R05070, EC 4.2.1.9). Catalysed by dihydroxy-acid dehydratase: ilvD.
(10) (S)-3-Methyl-2-oxopentanoic acid <=> L-Isoleucine. L-Isoleucine + 2-Oxoglutarate <=> (S)-3-Methyl-2-oxopentanoic acid + L-Glutamate (R02199, EC 2.6.1.42). Catalysed by branched-chain amino acid aminotransferase: BSSP2_II0619.

## Reaction sequence 2
(1) Oxaloacetate + Acetyl-CoA => Citrate. Citrate + CoA <=> Acetyl-CoA + H2O + Oxaloacetate (R00351, EC 2.3.3.1). Catalysed by citrate synthase: gltA (BSSP2_I1167).
(2) Citrate => Isocitrate. Citrate <=> cis-Aconitate + H2O (R01325, EC 4.2.1.3). Catalysed by aconitate hydratase: BSSP2_I0088. Then: Isocitrate <=> cis-Aconitate + H2O (R01900, EC 4.2.1.3). Catalysed by aconitate hydratase: BSSP2_I0088. Alternatively: Citrate <=> Isocitrate (R01324, EC 4.2.1.3). Catalysed by aconitate hydratase: BSSP2_I0088.
(3) Isocitrate => 2-Oxoglutarate. Isocitrate + NADP+ <=> Oxalosuccinate + NADPH + H+ (R01899, EC 1.1.1.42). Catalysed by isocitrate dehydrogenase: BSSP2_I1217. Then: Oxalosuccinate <=> 2-Oxoglutarate + CO2 (R00268, EC 1.1.1.42). Catalysed by isocitrate dehydrogenase: BSSP2_I1217. Alternatively: Isocitrate + NADP+ <=> 2-Oxoglutarate + CO2 + NADPH + H+ (R00267, EC 1.1.1.42). Catalysed by isocitrate dehydrogenase: BSSP2_I1217.

## Reaction sequence 3
(1) L-Glutamate => N-Acetyl-L-glutamate. Acetyl-CoA + L-Glutamate <=> CoA + N-Acetyl-L-glutamate (R00259, EC 2.3.1.1). Catalysed by glutamate N-acetyltransferase / amino-acid N-acetyltransferase: argJ (BSSP2_I1747).
(2) N-Acetyl-L-glutamate => N-Acetyl-L-glutamate 5-phosphate. ATP + N-Acetyl-L-glutamate <=> ADP + N-Acetyl-L-glutamate 5-phosphate (R02649, EC 2.7.2.8). Catalysed by acetylglutamate kinase: argB (BSSP2_II0989).
(3) N-Acetyl-L-glutamate 5-phosphate => N-Acetyl-L-glutamate 5-semialdehyde. N-Acetyl-L-glutamate 5-semialdehyde + Orthophosphate + NADP+ <=> N-Acetyl-L-glutamate 5-phosphate + NADPH + H+ (R03443, EC 1.2.1.38). Catalysed by N-acetyl-gamma-glutamyl-phosphate reductase: argC (BSSP2_I0798).
(4) N-Acetyl-L-glutamate 5-semialdehyde => N-Acetylornithine. N-Acetylornithine + 2-Oxoglutarate <=> N-Acetyl-L-glutamate 5-semialdehyde + L-Glutamate (R02283, EC 2.6.1.11). Catalysed by acetylornithine/N-succinyldiaminopimelate aminotransferase: argD (BSSP2_I0319).
(5) N-Acetylornithine => L-Ornithine. N-Acetylornithine + L-Glutamate <=> L-Ornithine + N-Acetyl-L-glutamate (R02282, EC 2.3.1.35). Catalysed by glutamate N-acetyltransferase / amino-acid N-acetyltransferase: argJ.

## Reaction sequence 4
(1) 3-Methyl-2-oxobutanoic acid + Acetyl-CoA => alpha-Isopropylmalate. alpha-Isopropylmalate + CoA <=> Acetyl-CoA + 3-Methyl-2-oxobutanoic acid + H2O (R01213, EC 2.3.3.13). Catalysed by 2-isopropylmalate synthase: BSSP2_I0687, BSSP2_I1589.
(2) alpha-Isopropylmalate => (2R,3S)-3-Isopropylmalate. alpha-Isopropylmalate <=> 2-Isopropylmaleate + H2O (R03968, EC 4.2.1.33). Catalysed by 3-isopropylmalate/(R)-2-methylmalate dehydratase large subunit: leuC (BSSP2_I1712); 3-isopropylmalate/(R)-2-methylmalate dehydratase small subunit: BSSP2_II0835. Then: (2R,3S)-3-Isopropylmalate <=> 2-Isopropylmaleate + H2O (R04001, EC 4.2.1.33). Catalysed by 3-isopropylmalate/(R)-2-methylmalate dehydratase large subunit: leuC; 3-isopropylmalate/(R)-2-methylmalate dehydratase small subunit: BSSP2_II0835.
(3) (2R,3S)-3-Isopropylmalate => 4-Methyl-2-oxopentanoate. (2R,3S)-3-Isopropylmalate + NAD+ <=> (2S)-2-Isopropyl-3-oxosuccinate + NADH + H+ (R04426, EC 1.1.1.85). Catalysed by 3-isopropylmalate dehydrogenase: leuB (BSSP2_II0843). Then: 4-Methyl-2-oxopentanoate + CO2 <=> (2S)-2-Isopropyl-3-oxosuccinate (R01652). Non-enzymatic.

## Reaction sequence 5 (genes listed for only part of it)
(1) Pyruvate => (R)-2-Methylmalate. Reaction R07399. No gene is listed for this step.
(2) (R)-2-Methylmalate => 2-Methylmaleate. (R)-2-Methylmalate <=> 2-Methylmaleate + H2O (R03896, EC 4.2.1.35). Catalysed by 3-isopropylmalate/(R)-2-methylmalate dehydratase large subunit: leuC; 3-isopropylmalate/(R)-2-methylmalate dehydratase small subunit: BSSP2_II0835.
(3) 2-Methylmaleate => D-erythro-3-Methylmalate. 2-Methylmaleate + H2O <=> D-erythro-3-Methylmalate (R03898, EC 4.2.1.35). Catalysed by 3-isopropylmalate/(R)-2-methylmalate dehydratase large subunit: leuC; 3-isopropylmalate/(R)-2-methylmalate dehydratase small subunit: BSSP2_II0835.
(4) D-erythro-3-Methylmalate => 2-Oxobutanoate. 2-Oxobutanoate + CO2 + NADH + H+ <=> D-erythro-3-Methylmalate + NAD+ (R00994, EC 1.1.1.85). Catalysed by 3-isopropylmalate dehydrogenase: leuB.

## Further reactions
* L-Aspartate => 4-Phospho-L-aspartate. ATP + L-Aspartate <=> ADP + 4-Phospho-L-aspartate (R00480, EC 2.7.2.4). Catalysed by aspartate kinase: BSSP2_I1678.
* 4-Phospho-L-aspartate => L-Aspartate 4-semialdehyde. L-Aspartate 4-semialdehyde + Orthophosphate + NADP+ <=> 4-Phospho-L-aspartate + NADPH + H+ (R02291, EC 1.2.1.11). Catalysed by aspartate-semialdehyde dehydrogenase: asd (BSSP2_II0839).
* Links 2-Oxoglutarate + L-Phenylalanine and L-Glutamate + Phenylpyruvate. L-Phenylalanine + 2-Oxoglutarate <=> Phenylpyruvate + L-Glutamate (R00694, EC 2.6.1.1). Catalysed by aspartate aminotransferase: BSSP2_I1517.
* Links 2-Oxoglutarate + L-Tyrosine and L-Glutamate + 3-(4-Hydroxyphenyl)pyruvate. L-Tyrosine + 2-Oxoglutarate <=> 3-(4-Hydroxyphenyl)pyruvate + L-Glutamate (R00734, EC 2.6.1.1). Catalysed by aspartate aminotransferase: BSSP2_I1517.
* 2-Oxoglutarate => Succinyl-CoA. 2-Oxoglutarate + CoA + NAD+ <=> Succinyl-CoA + CO2 + NADH + H+ (R08549, EC 1.2.1.105). Catalysed by 2-oxoglutarate dehydrogenase E1 component: sucA (BSSP2_I1730); dihydrolipoyl dehydrogenase: lpdA-1 (BSSP2_I1146), lpdA (BSSP2_I1725), BSSP2_II0487; 2-oxoglutarate dehydrogenase E2 component (dihydrolipoamide succinyltransferase): sucB (BSSP2_I1729).
* 2-Oxoadipate => Glutaryl-CoA. 2-Oxoadipate + CoA + NAD+ <=> Glutaryl-CoA + CO2 + NADH + H+ (R01933, EC 1.2.1.-). Catalysed by dihydrolipoyl dehydrogenase: lpdA-1, lpdA, BSSP2_II0487; 2-oxoglutarate dehydrogenase E2 component (dihydrolipoamide succinyltransferase): sucB.
* Pyruvate => Acetyl-CoA. Pyruvate + CoA + NAD+ <=> Acetyl-CoA + CO2 + NADH + H+ (R00209, EC 1.2.1.104). Catalysed by pyruvate dehydrogenase E1 component subunit alpha: BSSP2_I1149; pyruvate dehydrogenase E1 component subunit beta: BSSP2_I1148; dihydrolipoyl dehydrogenase: lpdA-1, lpdA, BSSP2_II0487; pyruvate dehydrogenase E2 component (dihydrolipoyllysine-residue acetyltransferase): aceF (BSSP2_I1147), BSSP2_II0002.
* 3-Methyl-2-oxobutanoic acid => 2-Methylpropanoyl-CoA. 3-Methyl-2-oxobutanoic acid + CoA + NAD+ <=> 2-Methylpropanoyl-CoA + CO2 + NADH + H+ (R01210, EC 1.2.1.25). Catalysed by 2-oxoisovalerate dehydrogenase E1 component subunit alpha: BSSP2_II0484; 2-oxoisovalerate dehydrogenase E1 component subunit beta: BSSP2_II0485; dihydrolipoyl dehydrogenase: lpdA-1, lpdA, BSSP2_II0487; 2-oxoisovalerate dehydrogenase E2 component (dihydrolipoyl transacylase): BSSP2_II0486; 2-oxoisovalerate dehydrogenase E1 component: BSSP2_II0001, BSSP2_II1049.
* 2-Oxobutanoate <=> (S)-2-Aminobutanoate. (S)-2-Aminobutanoate + 2-Oxoglutarate <=> 2-Oxobutanoate + L-Glutamate (R10991, EC 2.6.1.42). Catalysed by branched-chain amino acid aminotransferase: BSSP2_II0619.
* (S)-3-Methyl-2-oxopentanoic acid => (S)-2-Methylbutanoyl-CoA. (S)-3-Methyl-2-oxopentanoic acid + CoA + NAD+ <=> (S)-2-Methylbutanoyl-CoA + CO2 + NADH + H+ (R03171, EC 1.2.1.25). Catalysed by 2-oxoisovalerate dehydrogenase E1 component subunit alpha: BSSP2_II0484; 2-oxoisovalerate dehydrogenase E1 component subunit beta: BSSP2_II0485; dihydrolipoyl dehydrogenase: lpdA-1, lpdA, BSSP2_II0487; 2-oxoisovalerate dehydrogenase E2 component (dihydrolipoyl transacylase): BSSP2_II0486; 2-oxoisovalerate dehydrogenase E1 component: BSSP2_II0001, BSSP2_II1049.
* Oxaloacetate <=> L-Aspartate. L-Aspartate + 2-Oxoglutarate <=> Oxaloacetate + L-Glutamate (R00355, EC 2.6.1.1). Catalysed by aspartate aminotransferase: BSSP2_I1517.
* alpha-Isopropylmalate => (2R,3S)-3-Isopropylmalate. (2R,3S)-3-Isopropylmalate <=> alpha-Isopropylmalate (R10170, EC 4.2.1.33). Catalysed by 3-isopropylmalate/(R)-2-methylmalate dehydratase large subunit: leuC; 3-isopropylmalate/(R)-2-methylmalate dehydratase small subunit: BSSP2_II0835.
* (2R,3S)-3-Isopropylmalate => 4-Methyl-2-oxopentanoate. (2R,3S)-3-Isopropylmalate + NAD+ <=> 4-Methyl-2-oxopentanoate + CO2 + NADH + H+ (R10052, EC 1.1.1.85). Catalysed by 3-isopropylmalate dehydrogenase: leuB.
* 4-Methyl-2-oxopentanoate <=> L-Leucine. L-Leucine + 2-Oxoglutarate <=> 4-Methyl-2-oxopentanoate + L-Glutamate (R01090, EC 2.6.1.42). Catalysed by branched-chain amino acid aminotransferase: BSSP2_II0619.
* 4-Methyl-2-oxopentanoate => 3-Methylbutanoyl-CoA. 4-Methyl-2-oxopentanoate + CoA + NAD+ <=> 3-Methylbutanoyl-CoA + CO2 + NADH + H+ (R01651, EC 1.2.1.25). Catalysed by 2-oxoisovalerate dehydrogenase E1 component subunit alpha: BSSP2_II0484; 2-oxoisovalerate dehydrogenase E1 component subunit beta: BSSP2_II0485; dihydrolipoyl dehydrogenase: lpdA-1, lpdA, BSSP2_II0487; 2-oxoisovalerate dehydrogenase E2 component (dihydrolipoyl transacylase): BSSP2_II0486; 2-oxoisovalerate dehydrogenase E1 component: BSSP2_II0001, BSSP2_II1049.
* 2-(2'-Methylthio)ethylmalic acid <=> 3-(2'-Methylthio)ethylmalic acid (R08620, EC 4.2.1.170). Catalysed by 3-isopropylmalate/(R)-2-methylmalate dehydratase large subunit: leuC.
* Links 2-Oxo-5-methylthiopentanoic acid and Homomethionine. 2-Oxo-5-methylthiopentanoic acid + L-Amino acid <=> Homomethionine + 2-Oxo acid (R08622, EC 2.6.1.-). Catalysed by branched-chain amino acid aminotransferase: BSSP2_II0619.
* 2-(3'-Methylthio)propylmalic acid <=> 3-(3'-Methylthio)propylmalic acid (R08624, EC 4.2.1.170). Catalysed by 3-isopropylmalate/(R)-2-methylmalate dehydratase large subunit: leuC.
* Links 2-Oxo-6-methylthiohexanoic acid and Dihomomethionine. 2-Oxo-6-methylthiohexanoic acid + L-Amino acid <=> Dihomomethionine + 2-Oxo acid (R08626, EC 2.6.1.-). Catalysed by branched-chain amino acid aminotransferase: BSSP2_II0619.
* 2-(4'-Methylthio)butylmalic acid <=> 3-(4'-Methylthio)butylmalic acid (R08628, EC 4.2.1.170). Catalysed by 3-isopropylmalate/(R)-2-methylmalate dehydratase large subunit: leuC.
* 2-(5'-Methylthio)pentylmalic acid <=> 3-(5'-Methylthio)pentylmalic acid (R08634, EC 4.2.1.170). Catalysed by 3-isopropylmalate/(R)-2-methylmalate dehydratase large subunit: leuC.
* 2-(6'-Methylthio)hexylmalic acid <=> 3-(6'-Methylthio)hexylmalic acid (R08641, EC 4.2.1.170). Catalysed by 3-isopropylmalate/(R)-2-methylmalate dehydratase large subunit: leuC.
* 2-(7'-Methylthio)heptylmalic acid <=> 3-(7'-Methylthio)heptylmalic acid (R08645, EC 4.2.1.170). Catalysed by 3-isopropylmalate/(R)-2-methylmalate dehydratase large subunit: leuC.

Name of this pathway: 2-Oxocarboxylic acid metabolism - Brucella suis bv. 2 Bs364CITA
KEGG pathway bsuc01210
Class: Pathway map

## Modules complete in this genome
* Valine/isoleucine biosynthesis, pyruvate => valine / 2-oxobutanoate => isoleucine (M00019)
* Ornithine biosynthesis, glutamate => ornithine (M00028)
* Citrate cycle, first carbon oxidation, oxaloacetate => 2-oxoglutarate (M00010)
* Citrate cycle, second carbon oxidation, 2-oxoglutarate => oxaloacetate (M00011)
* Leucine biosynthesis, 2-oxoisovalerate => 2-oxoisocaproate (M00432)
* Pyruvate oxidation, pyruvate => acetyl-CoA (M00307)
